Cardiolipin Biosynthesis CL(14:0/16:1(9Z)/16:1(9Z)/20:4(5Z,8Z,11Z,14Z)) (SMP0628631)

Organism: Rattus norvegicus
Category: Metabolite Pathway / Metabolic
Propagated by homology from SMP0200144

Description
Cardiolipin (CL) is an important component of the inner mitochondrial membrane where it constitutes about 20% of the total lipid composition. It is essential for the optimal function of numerous enzymes that are involved in mitochondrial energy metabolism (Wikipedia). Cardiolipin biosynthesis occurs mainly in the mitochondria, but there also exists an alternative synthesis route for CDP-diacylglycerol that takes place in the endoplasmic reticulum. This second route may supplement this pathway. All membrane-localized enzymes are coloured dark green in the image. First, dihydroxyacetone phosphate (or glycerone phosphate) from glycolysis is used by the cytosolic enzyme glycerol-3-phosphate dehydrogenase [NAD(+)] to synthesize sn-glycerol 3-phosphate. Second, the mitochondrial outer membrane enzyme glycerol-3-phosphate acyltransferase esterifies an acyl-group to the sn-1 position of sn-glycerol 3-phosphate to form 1-acyl-sn-glycerol 3-phosphate (lysophosphatidic acid or LPA). Third, the enzyme 1-acyl-sn-glycerol-3-phosphate acyltransferase converts LPA into phosphatidic acid (PA or 1,2-diacyl-sn-glycerol 3-phosphate) by esterifying an acyl-group to the sn-2 position of the glycerol backbone. PA is then transferred to the inner mitochondrial membrane to continue cardiolipin synthesis. Fourth, magnesium-dependent phosphatidate cytidylyltransferase catalyzes the conversion of PA into CDP-diacylglycerol. Fifth, CDP-diacylglycerol--glycerol-3-phosphate 3-phosphatidyltransferase synthesizes phosphatidylglycerophosphate (PGP). Sixth, phosphatidylglycerophosphatase and protein-tyrosine phosphatase dephosphorylates PGP to form phosphatidylglycerol (PG). Last, cardiolipin synthase catalyzes the synthesis of cardiolipin by transferring a phosphatidyl group from a second CDP-diacylglycerol to PG. It requires a divalent metal cation cofactor.

References
PMID 15057822, PMID 22673903, PMID 15489334, PMID 15632090